AGORA 1.03 Actinomyces odontolyticus ATCC 17982: Tryptophan metabolism
Organism: Actinomyces odontolyticus ATCC 17982
9 reactions and 8 genes.

1. anthranilate synthase, EC 4.1.3.27
   chorismate + L-glutamine => anthranilate + L-glutamate(1-) + H+ + pyruvate  (cytosol)
   Genes: 411466.7.peg.1242 and 411466.7.peg.745

2. anthranilate phosphoribosyltransferase, EC 2.4.2.18
   anthranilate + 5-Phospho-alpha-D-ribose 1-diphosphate => Diphosphate + N-(5-Phospho-D-ribosyl)anthranilate  (cytosol)
   Genes: 411466.7.peg.1560

3. phosphoribosylanthranilate isomerase, EC 5.3.1.24
   N-(5-Phospho-D-ribosyl)anthranilate <=> 1-(2-Carboxyphenylamino)-1-deoxy-D-ribulose 5-phosphate  (cytosol)
   Genes: 411466.7.peg.1406

4. indole-3-glycerol-phosphate synthase, EC 4.1.1.48
   1-(2-Carboxyphenylamino)-1-deoxy-D-ribulose 5-phosphate + H+ => C-(3-Indolyl)-glycerol 3-phosphate + CO2 + H2O  (cytosol)
   Genes: 411466.7.peg.1241

5. tryptophan synthase (indoleglycerol phosphate), EC 4.2.1.20
   C-(3-Indolyl)-glycerol 3-phosphate + L-serine => Glyceraldehyde 3-phosphate + H2O + L-tryptophan  (cytosol)
   Genes: 411466.7.peg.1239 and 411466.7.peg.1240

6. tryptophan transaminase, EC 2.6.1.27
   2-Oxoglutarate + L-tryptophan <=> L-glutamate(1-) + Indolepyruvate  (cytosol)
   Genes: 411466.7.peg.539

7. tryptophan synthase (indoleglycerol phosphate), EC 4.1.2.8, 4.2.1.20
   C-(3-Indolyl)-glycerol 3-phosphate => Glyceraldehyde 3-phosphate + Indole  (cytosol)
   Genes: 411466.7.peg.1239 and 411466.7.peg.1240

8. tryptophan synthase (indole), EC 4.2.1.122, 4.2.1.20
   Indole + L-serine => H2O + L-tryptophan  (cytosol)
   Genes: 411466.7.peg.1239 and 411466.7.peg.1240

9. anthranilate synthase 2, EC 4.1.3.27
   chorismate + Ammonium => anthranilate + H2O + H+ + pyruvate  (cytosol)
   Genes: 411466.7.peg.1242 and 411466.7.peg.745

Genes: 411466.7.peg.1560, 411466.7.peg.1242, 411466.7.peg.745, 411466.7.peg.1241, 411466.7.peg.1406, 411466.7.peg.1239, 411466.7.peg.1240, 411466.7.peg.539